# Cardiolipin Biosynthesis CL(18:0/18:4(6Z,9Z,12Z,15Z)/16:0/20:3(11Z,14Z,17Z)) (SMP0212816)

Organism: Homo sapiens
Category: Metabolite Pathway / Metabolic

## Description
Cardiolipin (CL) is an important component of the inner mitochondrial membrane where it constitutes about 20% of the total lipid composition. It is essential for the optimal function of numerous enzymes that are involved in mitochondrial energy metabolism (Wikipedia). Cardiolipin biosynthesis occurs mainly in the mitochondria, but there also exists an alternative synthesis route for CDP-diacylglycerol that takes place in the endoplasmic reticulum. This second route may supplement this pathway. All membrane-localized enzymes are coloured dark green in the image. First, dihydroxyacetone phosphate (or glycerone phosphate) from glycolysis is used by the cytosolic enzyme glycerol-3-phosphate dehydrogenase [NAD(+)] to synthesize sn-glycerol 3-phosphate. Second, the mitochondrial outer membrane enzyme glycerol-3-phosphate acyltransferase esterifies an acyl-group to the sn-1 position of sn-glycerol 3-phosphate to form 1-acyl-sn-glycerol 3-phosphate (lysophosphatidic acid or LPA). Third, the enzyme 1-acyl-sn-glycerol-3-phosphate acyltransferase converts LPA into phosphatidic acid (PA or 1,2-diacyl-sn-glycerol 3-phosphate) by esterifying an acyl-group to the sn-2 position of the glycerol backbone. PA is then transferred to the inner mitochondrial membrane to continue cardiolipin synthesis. Fourth, magnesium-dependent phosphatidate cytidylyltransferase catalyzes the conversion of PA into CDP-diacylglycerol. Fifth, CDP-diacylglycerol--glycerol-3-phosphate 3-phosphatidyltransferase synthesizes phosphatidylglycerophosphate (PGP). Sixth, phosphatidylglycerophosphatase and protein-tyrosine phosphatase dephosphorylates PGP to form phosphatidylglycerol (PG). Last, cardiolipin synthase catalyzes the synthesis of cardiolipin by transferring a phosphatidyl group from a second CDP-diacylglycerol to PG. It requires a divalent metal cation cofactor.

## Reactions among these elements
1. Dihydroxyacetone phosphate + NADH => Glycerol 3-phosphate + NAD; catalysed by Glycerol-3-phosphate dehydrogenase [NAD(+)], cytoplasmic (GPD1)
2. LysoPA(18:0/0:0) + Stearidonoyl-CoA => Coenzyme A + PA(18:0/18:4(6Z,9Z,12Z,15Z)); catalysed by 1-Acyl-sn-glycerol-3-phosphate acyltransferase epsilon

## Proteins
Glycerol-3-phosphate dehydrogenase [NAD(+)], cytoplasmic (GPD1, P21695); 1-Acyl-sn-glycerol-3-phosphate acyltransferase epsilon (AGPAT5, Q9NUQ2); Phosphatidate cytidylyltransferase 2 (CDS2, O95674); CDP-diacylglycerol--glycerol-3-phosphate 3-phosphatidyltransferase, mitochondrial (PGS1, Q32NB8); Phosphatidylglycerophosphatase and protein-tyrosine phosphatase 1 (PTPMT1, Q8WUK0); Cardiolipin synthase (CRLS1, Q9UJA2); Glycerol-3-phosphate acyltransferase

## Genes in the diagram
GPAM

## Metabolites
Coenzyme A; Cytidine monophosphate; Cytidine triphosphate; Dihydroxyacetone phosphate; Glycerol 3-phosphate; Heptadecanoyl-CoA; Hydrogen Ion; LysoPA(18:0/0:0); NAD; NADH; PA(18:0/18:4(6Z,9Z,12Z,15Z)); PG(16:0/16:0); Phosphate; Pyrophosphate; Stearidonoyl-CoA; Water

## References
PMID 16678169, PMID 21173190, PMID 22409430, PMID 18238778, PMID 16460752, PMID 24549054, PMID 7772607, PMID 14702039, PMID 17974005